Primary amine metabolism in Escherichia coli DEC5A
Subsystem of AGORA2 Escherichia coli DEC5A, a genome-scale metabolic model of Escherichia coli DEC5A, version 2.01. It holds 3 reactions and 4 genes.

1. Octopamine hydro-lyase (deaminating)
   p-Hydroxyphenylethanolamine <=> (4-hydroxyphenyl)acetaldehyde + Ammonium  (cytosol)
   Genes: WP_000174589.1 or ECDEC5A_RS11740

2. NADH:trimethylamine-N-oxide oxidoreductase, irreversible
   FAD + H2O + trimethylamine => FADH2 + H+ + Trimethylamine N-oxide  (cytosol)
   Genes: ECDEC5A_RS18895 or ECDEC5A_RS13920

3. NADH:trimethylamine-N-oxide oxidorductase, irreversible
   2 H+ + NADH + Trimethylamine N-oxide => H2O + NAD+ + trimethylamine  (cytosol)
   Genes: ECDEC5A_RS13920 or ECDEC5A_RS18895

Genes: ECDEC5A_RS18895, ECDEC5A_RS13920, WP_000174589.1, ECDEC5A_RS11740